Organism: Saccharomyces cerevisiae S288C
Source: YMDB

## Reactions of these enzymes among the pathway's metabolites
1. PA(15:1(11Z)/15:1(9Z)) + Hydrogen Ion + Cytidine triphosphate => Pyrophosphate + CDP-DG(15:1(11Z)/15:1(9Z)); enzyme: Phosphatidate cytidylyltransferase (CDS1), Phosphatidate cytidylyltransferase, mitochondrial (TAM41)
2. CDP-DG(15:1(11Z)/15:1(9Z)) + Glycerol 3-phosphate => PGP(15:1(11Z)/15:1(9Z)) + Hydrogen Ion + Cytidine monophosphate; enzyme: CDP-diacylglycerol--glycerol-3-phosphate 3-phosphatidyltransferase (PGS1)
3. PGP(15:1(11Z)/15:1(9Z)) + Water => Phosphate + PG(15:1(11Z)/15:1(9Z)); enzyme: Phosphatidylglycerophosphatase GEP4, mitochondrial (GEP4)
4. PG(15:1(11Z)/15:1(9Z)) + CDP-DG(16:0/24:1(9Z)) => Cytidine monophosphate + Hydrogen Ion + CL(15:1(11Z)/15:1(9Z)/16:0/24:1(9Z)); enzyme: Cardiolipin synthase (CRD1)
5. CL(15:1(11Z)/15:1(9Z)/16:0/24:1(9Z)) => 1-MLCL(0:0/16:0/16:0/16:0); enzyme: Cld1p (N1P9W4)
6. 2-MLCL(16:0/16:0/16:0/0:0) => CL(15:1(11Z)/15:1(9Z)/16:0/24:1(9Z)); enzyme: Taz1p (N1NWI7)

## Proteins
Probable 1-acyl-sn-glycerol-3-phosphate acyltransferase (SLC1, YDL052C, P33333); Glycerol-3-phosphate O-acyltransferase 1 (GPT1, YBL011W, P32784); Glycerol-3-phosphate O-acyltransferase 2 (GPT2, YKR067W, P36148); Lysophospholipid acyltransferase (ALE1, YOR175C, Q08548); CDP-diacylglycerol--glycerol-3-phosphate 3-phosphatidyltransferase (PGS1, YCL004W, P25578); Phosphatidate cytidylyltransferase (CDS1, YBR029C, P38221); Cardiolipin synthase (CRD1, YDL142C, Q07560); Lipase 5 (TGL5, YOR081C, Q12043); Lipase 4 (TGL4, YKR089C, P36165); Phosphatidylglycerophosphatase GEP4, mitochondrial (GEP4, YHR100C, P38812); Taz1p (N1NWI7); Cld1p (N1P9W4); Mitochondrial distribution and morphology protein 35 (MDM35, YKL053C-A, O60200); Mitochondrial distribution and morphology protein 10 (MDM10, YAL010C, P18409); Maintenance of mitochondrial morphology protein 1 (MMM1, YLL006W, P41800); Mitochondrial distribution and morphology protein 34 (MDM34, YGL219C, P53083); Phosphatidate cytidylyltransferase, mitochondrial (TAM41, YGR046W, P53230); Protein UPS1, mitochondrial (UPS1, YLR193C, Q05776); Lysophosphatidic acid:oleoyl-CoA acyltransferase 1 (LOA1, YPR139C, Q06508); Mitochondrial distribution and morphology protein 12 (MDM12, YOL009C, Q92328)

## Metabolites
Coenzyme A; Glycerol 3-phosphate; Pyrophosphate; LPA(16:0/0:0); Cytidine triphosphate; Palmityl-CoA; Dihydroxyacetone phosphate; Cytidine monophosphate; NADPH; NADP; hexadec-2-enoyl-CoA; palmitoyl-CoA; hydron; water; phosphate; PA(16:0/16:1(9Z)); CL(15:1(11Z)/15:1(9Z)/16:0/24:1(9Z)); 1-MLCL(0:0/16:0/16:0/16:0); 2-MLCL(16:0/16:0/16:0/0:0); CDP-DG(15:1(11Z)/15:1(9Z)); CDP-DG(16:0/24:1(9Z)); PA(15:1(11Z)/15:1(9Z)); PGP(15:1(11Z)/15:1(9Z)); PG(15:1(11Z)/15:1(9Z)); Glycerone phosphate

Pathway: Cardiolipin Biosynthesis CL(15:1(11Z)/15:1(9Z)/16:0/24:1(9Z)) (PW011945)